One subsystem of allOutput (diCenzo-GC/Rhizobium_review_article), a genome-scale metabolic model of an organism or community that the file does not name: 7 reactions and 8 genes.
The model file names no subsystems; reactions are grouped by the subsystem or pathway that their identifiers have in BiGG, VMH, KEGG or MetaCyc, so a group may be only a fragment of its pathway.

reaction | equation | compartment | EC | gene rule | PMID
L-aspartate oxidase | O2 + L-Aspartate -> H2O2 + H+ + Iminoaspartate | cytosol | 1.4.3.16 | smc02599 | -
quinolinate synthase | Glycerone-phosphate + Iminoaspartate -> 2 H2O + Phosphate + H+ + Quinolinate | cytosol | 2.5.1.72 | smc02601 | -
Nicotinate-nucleotide pyrophosphorylase | 2 H+ + PRPP + Quinolinate -> CO2 + PPi + Nicotinate ribonucleotide | cytosol | 2.4.2.19 | smc02598 | -
Nicotinate-nucleotide adenylyltransferase | ATP + Nicotinate ribonucleotide <-> PPi + Deamido-NAD | cytosol | 2.7.7.1, 2.7.7.18 | smc03778 | -
NAD+ synthase | ATP + NH3 + Deamido-NAD -> NAD + PPi + AMP | cytosol | 6.3.1.5, 6.3.5.1 | smc00161 | -
Nicotinate phosphoribosyltransferase | PPi + Nicotinate ribonucleotide <-> H+ + PRPP + Niacin | cytosol | 2.4.2.11 | smc02276 or NonEssential | -
NAD+ kinase | ATP + NAD <-> NADP + ADP | cytosol | 2.7.1.23 | smc01331 | -

Genes: smc02599, smc02601, smc02598, smc03778, smc00161, smc01331, smc02276, NonEssential

Subsystem: Nicotinate and nicotinamide metabolism